Nucleotide interconversion in Helicobacter pylori Shi417
Subsystem of AGORA2 Helicobacter pylori Shi417, a genome-scale metabolic model of Helicobacter pylori Shi417, version 2.01. It holds 52 reactions and 29 genes.
Reactions are grouped by the subsystem they have in other AGORA2 strains.

reaction | equation | compartment | EC | gene rule | PMID
23PDE2: 2,3-Cyclic UMP 3-nucleotidohydrolase | 2,3-cyclic UMP(1-) + H2O => 3-UMP(2-) + H+ | cytoplasm | 3.1.4.16 | WP_000737579.1 or HPSH417_RS00505 | -
23PDE4: 2,3-Cyclic CMP 3-nucleotidohydrolase | 2,3-Cyclic CMP + H2O => 3-cmp + H+ | cytoplasm | 3.1.4.16 | WP_000737579.1 or HPSH417_RS00505 | -
23PDE7: 2,3-Cyclic AMP 3-nucleotidohydrolase | 2,3-Cyclic AMP + H2O => 3-AMP(2-) + H+ | cytoplasm | 3.1.4.16 | HPSH417_RS00505 or WP_000737579.1 | -
23PDE9: 2,3-Cyclic GMP 3-nucleotidohydrolase | 2,3-Cyclic GMP + H2O => 3-GMP + H+ | cytoplasm | 3.1.4.16 | WP_000737579.1 or HPSH417_RS00505 | -
ADK1: Adenylate Kinase | AMP + ATP <=> 2 ADP | cytoplasm | 2.7.4.3 | 1163739.3.603_17.peg | -
ADK2: adenylate kinase (Inorganic triphosphate) | AMP + triphosphate(5-) <=> ADP + Diphosphate | cytoplasm | 2.7.4.3 | HPSH417_RS02915 or WP_000811203.1 | -
ADK3: Adentylate Kinase (GTP) | AMP + GTP <=> ADP + GDP | cytoplasm | 2.7.4.10, 2.7.4.4 | 1163739.3.603_17.peg | -
ADNK1: Adenosine Kinase | Adenosine + ATP => ADP + AMP + H+ | cytoplasm | 2.7.1.20, 2.7.1.74 | HPSH417_RS03925 or WP_000243284.1 | -
BPNT: 3, 5-Bisphosphate Nucleotidase | H2O + adenosine 3,5-bismonophosphate(4-) => AMP + phosphate | cytoplasm | 3.1.3.7, 3.1.3.97 | - | -
CYTK1: Cytidylate Kinase (CMP) | ATP + CMP <=> ADP + CDP | cytoplasm | 2.7.4.14, 2.7.4.25 | - | -
ADK5: adenylate kinase (CTP) | AMP + CTP <=> ADP + CDP | cytoplasm | - | 1163739.3.603_17.peg | -
NDPK3: Nucleoside-Diphosphate Kinase (ATP:CDP) | ATP + CDP <=> ADP + CTP | cytoplasm | 2.7.4.6 | HPSH417_RS00955 or WP_000813725.1 | -
DCTPD2: dCTP deaminase | CTP + H2O + H+ => Ammonium + UTP | cytoplasm | 3.5.4.13 | WP_000523086.1 or HPSH417_RS05060 | -
CTPS1: CTP Synthase (NH3) | ATP + Ammonium + UTP => ADP + CTP + 2 H+ + phosphate | cytoplasm | 6.3.4.2 | HPSH417_RS01690 | -
NDPK2: Nucleoside-Diphosphate Kinase (ATP:UDP) | ATP + UDP <=> ADP + UTP | cytoplasm | 2.7.4.6 | 1163739.3.201_16.peg | -
UTPATPT: Uridine triphosphate:AMP phosphotransferase | AMP + UTP <=> ADP + UDP | cytoplasm | 2.7.4.10 | 1163739.3.603_17.peg | -
RNDR3: Ribonucleoside-Diphosphate Reductase (CDP) | CDP + Reduced thioredoxin => dCDP + H2O + Oxidized thioredoxin | cytoplasm | 1.17.4.1 | HPSH417_RS05100 or HPSH417_RS03200 | -
ADK8: adenylate kinase (dCTP) | AMP + dCTP <=> ADP + dCDP | cytoplasm | - | 1163739.3.603_17.peg | -
NDPK7: Nucleoside-Diphosphate Kinase (ATP:dCDP) | ATP + dCDP <=> ADP + dCTP | cytoplasm | 2.7.4.6 | HPSH417_RS00955 or WP_000813725.1 | -
DCTPD: dCTP deaminase | dCTP + H2O + H+ => dUTP + Ammonium | cytoplasm | 3.5.4.13 | HPSH417_RS05060 or WP_000523086.1 | -
ADK11: adenylate kinase (dUTP) | AMP + dUTP <=> ADP + dUDP | cytoplasm | - | 1163739.3.603_17.peg | -
NDPK6: Nucleoside-Diphosphate Kinase (ATP:dUDP) | ATP + dUDP <=> ADP + dUTP | cytoplasm | 2.7.4.6 | HPSH417_RS00955 or WP_000813725.1 | -
URIDK3: ATP:dUMP Phosphotransferase | ATP + dUMP <=> ADP + dUDP | cytoplasm | 3.2.1.18 | WP_000551229.1 or HPSH417_RS01560 or WP_000289762.1 | -
DGK1: Deoxyguanylate Kinase (dGMP:ATP) | ATP + dGMP <=> ADP + dGDP | cytoplasm | 2.7.4.12, 2.7.4.13, 2.7.4.8 | HPSH417_RS01560 or WP_000551229.1 or WP_000551229.1 or HPSH417_RS01560 | -
ADK9: adenylate kinase (dGTP) | AMP + dGTP <=> ADP + dGDP | cytoplasm | - | 1163739.3.603_17.peg | -
NDPK5: Nucleoside-Diphosphate Kinase (ATP:dGDP) | ATP + dGDP <=> ADP + dGTP | cytoplasm | 2.7.4.6 | HPSH417_RS00955 or WP_000813725.1 | -
DURIPP: Deoxyuridine Phosphorylase | Deoxyuridine + phosphate <=> 2-Deoxy-D-ribose 1-phosphate + uracil | cytoplasm | 2.4.2.1, 2.4.2.2, 2.4.2.3, 2.4.2.4 | HPSH417_RS05700 or WP_000187689.1 or WP_000725410.1 or WP_000922939.1 | -
NDPK1: Nucleoside-Diphosphate Kinase (ATP:GDP) | ATP + GDP <=> ADP + GTP | cytoplasm | 2.7.4.6 | HPSH417_RS00955 or WP_000813725.1 | -
NDPK10: Nucleoside-Diphosphate Kinase (ATP:DIDP) | ATP + dIDP <=> ADP + dITP(4-) | cytoplasm | 2.7.4.6 | WP_000813725.1 | -
NDPK9: Nucleoside-Diphosphate Kinase (ATP:IDP) | ATP + IDP(3-) <=> ADP + ITP(3-) | cytoplasm | 2.7.4.6 | HPSH417_RS00955 or WP_000813725.1 | -
NPPH: ATP:nucleoside-phosphate phosphotransferase | ATP + Nucleoside phosphate <=> ADP + Nucleoside diphosphate | cytoplasm | - | HPSH417_RS01560 or WP_000551229.1 | -
PPGPPDP: guanosine-3,5-bis(diphosphate) 3-diphosphatase | H2O + Guanosine 3,5-bis(diphosphate) => GDP + Diphosphate | cytoplasm | 3.1.7.2 | HPSH417_RS03650 | -
PUNP1: Purine-Nucleoside Phosphorylase (Adenosine) | Adenosine + phosphate <=> Adenine + alpha-D-Ribose 1-phosphate | cytoplasm | 2.4.2.1 | HPSH417_RS05700 or WP_000922939.1 or WP_000725410.1 or WP_000187689.1 | -
PUNP7: Purine-Nucleoside Phosphorylase (Xanthosine) | phosphate + xanthosine <=> alpha-D-Ribose 1-phosphate + Xanthine | cytoplasm | 2.4.2.-, 2.4.2.1 | HPSH417_RS05700 or WP_000922939.1 or WP_000187689.1 or WP_000725410.1 | -
RNDR1: Ribonucleoside-Diphosphate Reductase (ADP) | ADP + Reduced thioredoxin => dADP + H2O + Oxidized thioredoxin | cytoplasm | 1.17.4.1 | HPSH417_RS05100 or HPSH417_RS03200 | -
ADK7: adenylate kinase (dATP) | AMP + dATP <=> ADP + dADP | cytoplasm | - | 1163739.3.603_17.peg | -
GK2: guanylate kinase (GMPdATP) | dATP + GMP <=> dADP + GDP | cytoplasm | 2.7.4.8 | HPSH417_RS01560 or WP_000551229.1 | -
NDPK8: Nucleoside-Diphosphate Kinase (ATP:dADP) | ATP + dADP <=> ADP + dATP | cytoplasm | 2.7.4.6 | HPSH417_RS00955 or WP_000813725.1 | -
r0345: ATP:AMP Phosphotransferase Ec:2.7.4.11 | ATP + dAMP(2-) <=> ADP + dADP | cytoplasm | 2.7.4.11 | HPSH417_RS02915 or WP_000811203.1 | -
RNDR2: Ribonucleoside-Diphosphate Reductase (GDP) | GDP + Reduced thioredoxin => dGDP + H2O + Oxidized thioredoxin | cytoplasm | 1.17.4.1 | HPSH417_RS05100 or HPSH417_RS03200 | -
RNDR4: Ribonucleoside-Diphosphate Reductase (UDP) | Reduced thioredoxin + UDP => dUDP + H2O + Oxidized thioredoxin | cytoplasm | 1.17.4.1 | HPSH417_RS05100 or HPSH417_RS03200 | -
SADT: Sulfate Adenylyltransferase | ATP + H+ + sulfate => 5-adenylyl sulfate(2-) + Diphosphate | cytoplasm | 2.7.7.4 | 1163739.3.797_11.peg | -
TMDS: Thymidylate Synthase | dUMP + 5,10-Methylenetetrahydrofolate => 7,8-Dihydrofolate + dTMP | cytoplasm | 2.1.1.45 | - | -
DTMPK: DTMP Kinase | ATP + dTMP => ADP + dTDP | cytoplasm | 2.7.4.12, 2.7.4.13, 2.7.4.9 | HPSH417_RS07115 or WP_000289762.1 | -
ADK10: adenylate kinase (dTTP) | AMP + dTTP <=> ADP + dTDP | cytoplasm | - | 1163739.3.603_17.peg | -
NDPK4: Nucleoside-Diphosphate Kinase (ATP:dTDP) | ATP + dTDP <=> ADP + dTTP | cytoplasm | 2.7.4.6 | HPSH417_RS00955 or WP_000813725.1 | -
UMPK: UMP Kinase | ATP + UMP <=> ADP + UDP | cytoplasm | 2.7.4.14, 2.7.4.22, 2.7.4.4 | HPSH417_RS02915 or WP_000811203.1 or HPSH417_RS01560 or WP_000551229.1 | -
ADSS: Adenylosuccinate Synthase | L-aspartate + GTP + IMP => N6-(1,2-Dicarboxyethyl)-AMP + GDP + 2 H+ + phosphate | cytoplasm | 6.3.4.4 | 1163739.3.258.peg | -
GK1: Guanylate Kinase (GMP:ATP) | ATP + GMP <=> ADP + GDP | cytoplasm | 2.7.4.8 | WP_000551229.1 or HPSH417_RS01560 or HPSH417_RS01560 or WP_000551229.1 | -
GMPR: GMP Reductase | GMP + 2 H+ + NADPH => IMP + NADP+ + Ammonium | cytoplasm | 1.7.1.7 | 1163739.3.845.peg | -
IMPD: IMP Dehydrogenase | H2O + IMP + NAD+ => H+ + NADH + Xanthosine 5-phosphate | cytoplasm | 1.1.1.205 | 1163739.3.998_21.peg | -
GMPS2: GMP Synthase | ATP + L-glutamine + H2O + Xanthosine 5-phosphate => AMP + L-glutamate + GMP + 2 H+ + Diphosphate | cytoplasm | 6.3.5.2 | 1163739.3.814_17.peg | -